Reactions with no subsystem in an organism or community that the file does not name (part 429 of 453)
Subsystem of ATLASmodel_new (apachecolab/GEM-Generation-Pipeline), a genome-scale metabolic model of an organism or community that the file does not name. It holds 133845 reactions.

125769. R108523
   Galactogen + Lactulose <=> D-Fructose + (1->6)-beta-D-Galactosylgalactogen

125770. R108524
   Galactogen + Gracillin <=> (1->6)-beta-D-Galactosylgalactogen + Yamogenin 3-O-neohesperidoside

125771. R108525
   Galactogen + Parillin <=> (1->6)-beta-D-Galactosylgalactogen + Sarsasapogenin 3-O-4G-rhamnosylsophoroside

125772. R108527
   Galactogen + Melezitose <=> Sucrose + (1->6)-beta-D-Galactosylgalactogen

125773. R108528
   Galactogen + Sesamose <=> 6F-alpha-D-Galactosylsucrose + (1->6)-beta-D-Galactosylgalactogen

125774. R97507
   Prunasin + Sesamose <=> 6F-alpha-D-Galactosylsucrose + Amygdalin

125775. R107938
   Linamarin + Sesamose <=> 6F-alpha-D-Galactosylsucrose + Linustatin

125776. R108094
   Stachyose + Sesamose <=> 6F-alpha-D-Galactosylsucrose + Verbascose

125777. R109305
   Maltohexaose + 6F-alpha-D-Galactosylsucrose <=> Cellopentaose + Sesamose

125778. R109308
   Maltohexaose + N-Acetyl-beta-D-glucosaminyl-1,2-alpha-D-mannosyl-1,3-(R1)-beta-D-mannosyl-R2 <=> alpha-D-Mannosyl-1,6-(N-acetyl-beta-D-glucosaminyl-1,2-alpha-D-mannosyl-1,3)-beta-D-mannosyl-R + Cellopentaose

125779. R105622
   N-Acetyl-beta-D-glucosaminyl-(1->3)-N-acetyl-D-galactosaminyl-R + N-Acetyl-beta-D-glucosaminyl-1,2-alpha-D-mannosyl-1,6-(N-acetyl-beta-D-glucosaminyl-1,2-alpha-D-mannosyl-1,3)-beta-D-mannosyl-R <=> alpha-D-Mannosyl-1,6-(N-acetyl-beta-D-glucosaminyl-1,2-alpha-D-mannosyl-1,3)-beta-D-mannosyl-R + N-Acetyl-beta-D-glucosaminyl-(1->6)-[N-acetyl-beta-D-glucosaminyl-(1->3)]-N-acetyl-alpha-D-galactosaminyl-R

125780. R107890
   Linamarin + alpha-D-Mannosyl-1,6-(N-acetyl-beta-D-glucosaminyl-1,2-alpha-D-mannosyl-1,3)-beta-D-mannosyl-R <=> N-Acetyl-beta-D-glucosaminyl-1,2-alpha-D-mannosyl-1,3-(R1)-beta-D-mannosyl-R2 + Linustatin

125781. R105625
   N-Acetyl-beta-D-glucosaminyl-(1->3)-N-acetyl-D-galactosaminyl-R + N-Acetyl-beta-D-glucosaminyl-1,4-(N-acetyl-beta-D-glucosaminyl-1,2)-alpha-D-mannosyl-1,3-beta-D-mannosyl-R <=> N-Acetyl-beta-D-glucosaminyl-1,2-alpha-D-mannosyl-1,3-(R1)-beta-D-mannosyl-R2 + N-Acetyl-beta-D-glucosaminyl-(1->6)-[N-acetyl-beta-D-glucosaminyl-(1->3)]-N-acetyl-alpha-D-galactosaminyl-R

125782. R108047
   Stachyose + alpha-D-Mannosyl-1,6-(N-acetyl-beta-D-glucosaminyl-1,2-alpha-D-mannosyl-1,3)-beta-D-mannosyl-R <=> N-Acetyl-beta-D-glucosaminyl-1,2-alpha-D-mannosyl-1,3-(R1)-beta-D-mannosyl-R2 + Verbascose

125783. R109343
   Cellotetraose + N-Acetyl-beta-D-glucosaminyl-1,2-alpha-D-mannosyl-1,3-(R1)-beta-D-mannosyl-R2 <=> Polysaccharide + alpha-D-Mannosyl-1,6-(N-acetyl-beta-D-glucosaminyl-1,2-alpha-D-mannosyl-1,3)-beta-D-mannosyl-R

125784. R111558
   Decaprenol phosphate + alpha-D-Mannosyl-1,6-(N-acetyl-beta-D-glucosaminyl-1,2-alpha-D-mannosyl-1,3)-beta-D-mannosyl-R <=> beta-D-Mannosylphosphodecaprenol + N-Acetyl-beta-D-glucosaminyl-1,2-alpha-D-mannosyl-1,3-(R1)-beta-D-mannosyl-R2

125785. R111585
   Decaprenol phosphate + 6F-alpha-D-Galactosylsucrose <=> Sucrose + beta-D-Mannosylphosphodecaprenol

125786. R111595
   Decaprenol phosphate + Isolychnose <=> beta-D-Mannosylphosphodecaprenol + Melezitose

125787. R111612
   Decaprenol phosphate + alpha-Galactosyl-(1-6)-alpha-galactosyl-(1-6)-alpha-galactosyl-(1-6)-alpha-galactosyl-(1-6)-alpha-glucosyl-(1-2)-beta-fructose <=> beta-D-Mannosylphosphodecaprenol + Verbascose

125788. R111621
   Decaprenol phosphate + 1,6-alpha-D-Mannosyl-1,6-alpha-D-mannosyloligosaccharide <=> beta-D-Mannosylphosphodecaprenol + 1,6-alpha-D-Mannosyloligosaccharide

125789. R111624
   Decaprenol phosphate + Melibiitol <=> Mannitol + beta-D-Mannosylphosphodecaprenol

125790. R111635
   Decaprenol phosphate + Verbascose <=> Stachyose + beta-D-Mannosylphosphodecaprenol

125791. R108013
   Stachyose + 2-O-[2-O-(alpha-D-Mannopyranosyl)-alpha-D-glucopyranosyl]-3-phospho-D-glycerate <=> Verbascose + 2-(alpha-D-Mannosyl)-3-phosphoglycerate

125792. R108016
   Stachyose + Convalloside <=> Verbascose + Convallatoxin

125793. R108054
   Stachyose + Isolychnose <=> Raffinose + Verbascose

125794. R91050
   Raffinose + 8-Epiiridodial glucoside <=> Lychnose + cis-trans-Nepetalactol

125795. R129023
   H2O + Lychnose <=> D-Glucose + Raffinose

125796. R128619
   H2O + beta-D-Galactosyl-(1->4)-L-rhamnose <=> D-Glucose + L-Rhamnose

125797. R128625
   H2O + 2-O-[2-O-(alpha-D-Mannopyranosyl)-alpha-D-glucopyranosyl]-3-phospho-D-glycerate <=> D-Glucose + 2-(alpha-D-Mannosyl)-3-phosphoglycerate

125798. R128633
   H2O + D-Man-alpha-(1->3)-D-Glc-beta-(1->4)-D-Glc-alpha-1-diphospho-ditrans,octacis-undecaprenol <=> D-Glucose + D-Glc-beta-(1->4)-Glc-alpha-1-diphospho-ditrans,octacis-undecaprenol

125799. R128635
   H2O + D-Glc-beta-(1->4)-Glc-alpha-1-diphospho-ditrans,octacis-undecaprenol <=> D-Glucose + alpha-D-Galactosyl-diphosphoundecaprenol

125800. R128636
   H2O + D-Man-beta-(1->4)-GlcA-beta-(1->2)-D-Man-alpha-(1->3)-D-Glc-beta-(1->4)-D-Glc-alpha-1-diphospho-ditrans,octacis-undecaprenol <=> D-Glucose + D-GlcA-beta-(1->2)-D-Man-alpha-(1->3)-D-Glc-beta-(1->4)-D-Glc-alpha-1-diphospho-ditrans,octacis-undecaprenol

125801. R128637
   H2O + Soyasaponin III <=> D-Glucose + Soyasapogenol B 3-O-D-glucuronide

125802. R129096
   H2O + Soyasaponin I <=> 2-O-alpha-L-Rhamnopyranosyl-D-glucopyranose + Soyasapogenol B 3-O-D-glucuronide

125803. R128524
   H2O + Naringin chalcone <=> Naringenin chalcone + 2-O-alpha-L-Rhamnopyranosyl-D-glucopyranose

125804. R128869
   Methanol + 2-O-alpha-L-Rhamnopyranosyl-D-glucopyranose <=> H2O + Methyl-2-alpha-L-fucopyranosyl-beta-D-galactoside

125805. R128976
   H2O + Fuc-alpha1->2Gal-beta1->3GlcNAc-beta1->3Gal-beta1->4Glc-beta1-1'Cer <=> N-Acetyl-beta-D-glucosaminyl-(1->3)-beta-D-galactosyl-(1->4)-beta-D-glucosyl-(1<->1)-ceramide + 2-O-alpha-L-Rhamnopyranosyl-D-glucopyranose

125806. R128926
   H2O + 1,3-beta-D-Galactosyl-N-acetyl-D-glucosaminyl-1,3-beta-D-galactosyl-1,4-D-glucosylceramide <=> D-Glucose + N-Acetyl-beta-D-glucosaminyl-(1->3)-beta-D-galactosyl-(1->4)-beta-D-glucosyl-(1<->1)-ceramide

125807. R128639
   H2O + beta-D-Glc-(1->4)-alpha-L-Rha-(1->3)-beta-D-Glc <=> D-Glucose + beta-D-Galactosyl-(1->4)-L-rhamnose

125808. R128560
   H2O + Multinoside A <=> Quercetin + beta-D-Galactosyl-(1->4)-L-rhamnose

125809. R128640
   H2O + Convalloside <=> beta-D-Galactosyl-(1->4)-L-rhamnose + Strophanthidin

125810. R128874
   H2O + D-Mannosyl-L-rhamnosyl-D-galactose-1-diphospholipid <=> alpha-D-Galactosyl-diphosphoundecaprenol + beta-D-Galactosyl-(1->4)-L-rhamnose

125811. R129065
   H2O + Convallatoxin <=> L-Rhamnose + Strophanthidin

125812. R129066
   H2O + Cymarin <=> beta-Cymaropyranose + Strophanthidin

125813. R19888
   Oxygen + 2 H+ + beta-Cymaropyranose <=> H2O + Digitalose

125814. R129185
   H2O + Avermectin B2b monosaccharide <=> beta-Cymaropyranose + Avermectin B2b aglycone

125815. R129186
   H2O + Avermectin A2b monosaccharide <=> beta-Cymaropyranose + Avermectin A2b aglycone

125816. R129187
   H2O + Avermectin B2b <=> beta-Cymaropyranose + Avermectin B2b monosaccharide

125817. R129188
   H2O + Avermectin A2b <=> beta-Cymaropyranose + Avermectin A2b monosaccharide

125818. R129189
   H2O + Avermectin B1b monosaccharide <=> beta-Cymaropyranose + Avermectin B1b aglycone

125819. R129190
   H2O + Avermectin A1b monosaccharide <=> beta-Cymaropyranose + Avermectin A1b aglycone

125820. R129191
   H2O + Avermectin B1b <=> beta-Cymaropyranose + Avermectin B1b monosaccharide

125821. R129192
   H2O + Avermectin A1b <=> beta-Cymaropyranose + Avermectin A1b monosaccharide

125822. R129193
   H2O + Avermectin B2a monosaccharide <=> beta-Cymaropyranose + Avermectin B2a aglycone

125823. R129194
   H2O + Avermectin A2a monosaccharide <=> beta-Cymaropyranose + Avermectin A2a aglycone

125824. R129195
   H2O + Avermectin B2a <=> beta-Cymaropyranose + Avermectin B2a monosaccharide

125825. R129196
   H2O + Avermectin A2a <=> beta-Cymaropyranose + Avermectin A2a monosaccharide

125826. R129197
   H2O + Avermectin B1a monosaccharide <=> beta-Cymaropyranose + Avermectin B1a aglycone

125827. R129198
   H2O + Avermectin A1a monosaccharide <=> beta-Cymaropyranose + Avermectin A1a aglycone

125828. R129199
   H2O + Avermectin B1a <=> beta-Cymaropyranose + Avermectin B1a monosaccharide

125829. R129200
   H2O + Avermectin A1a <=> beta-Cymaropyranose + Avermectin A1a monosaccharide

125830. R129201
   H2O + L-Oleandrosyl-oleandolide <=> beta-Cymaropyranose + Oleandolide

125831. R132482
   Avermectin A2a monosaccharide <=> H2O + Avermectin A1a monosaccharide

125832. R132481
   Avermectin B2a monosaccharide <=> H2O + Avermectin B1a monosaccharide

125833. R132480
   Avermectin A2a aglycone <=> H2O + Avermectin A1a aglycone

125834. R132479
   Avermectin B2a aglycone <=> H2O + Avermectin B1a aglycone

125835. R132474
   Avermectin A2b monosaccharide <=> H2O + Avermectin A1b monosaccharide

125836. R132473
   Avermectin B2b monosaccharide <=> H2O + Avermectin B1b monosaccharide

125837. R132472
   Avermectin A2b aglycone <=> H2O + Avermectin A1b aglycone

125838. R132471
   Avermectin B2b aglycone <=> H2O + Avermectin B1b aglycone

125839. R111724
   L-Fucose 1-phosphate + Tricalcium phosphate <=> Orthophosphate + Diphosphate + L-Rhamnose

125840. R111729
   L-Fucose 1-phosphate + 3-beta-D-Galactosyl-sn-glycerol <=> L-Rhamnose + alpha-D-Galactosyl-(1,1')-sn-glycerol 3-phosphate

125841. R111949
   Cytidine 2'-phosphate + 3-beta-D-Galactosyl-sn-glycerol <=> Cytidine + alpha-D-Galactosyl-(1,1')-sn-glycerol 3-phosphate

125842. R112307
   Shikimate 3-phosphate + 3-beta-D-Galactosyl-sn-glycerol <=> Shikimate + alpha-D-Galactosyl-(1,1')-sn-glycerol 3-phosphate

125843. R127918
   Orthophosphate + 3-beta-D-Galactosyl-sn-glycerol <=> H2O + alpha-D-Galactosyl-(1,1')-sn-glycerol 3-phosphate

125844. R128870
   H2O + alpha-D-Galactosyl-(1,1')-sn-glycerol 3-phosphate <=> D-Glucose + sn-Glycerol 3-phosphate

125845. R128641
   H2O + Convalloside <=> D-Glucose + Convallatoxin

125846. R128644
   H2O + 2'-Deamino-2'-hydroxyparomamine <=> D-Glucose + 2-Deoxystreptamine

125847. R128645
   H2O + 3-O-alpha-D-Glucopyranosyl-L-rhamnopyranose <=> D-Glucose + L-Rhamnose

125848. R128650
   H2O + Cyanidin 3,7-di-O-beta-D-glucoside <=> D-Glucose + Chrysanthemin

125849. R128658
   H2O + Pelargonidin 5-O-beta-D-glucoside 3-O-beta-D-sambubioside <=> D-Glucose + Pelargonidin 3-O-beta-D-sambubioside

125850. R128660
   H2O + Cyanidin 5-O-beta-D-glucoside 3-O-beta-D-sambubioside <=> D-Glucose + Cyanidin 3-O-(beta-D-xylosyl-(1->2)-beta-D-galactoside)

125851. R111655
   Decaprenol phosphate + Cyanidin 3-O-(6''-glucosyl-2''-xylosylgalactoside) <=> beta-D-Mannosylphosphodecaprenol + Cyanidin 3-O-(beta-D-xylosyl-(1->2)-beta-D-galactoside)

125852. R113538
   6-alpha-Maltosylglucose + Cyanidin 3-O-(beta-D-xylosyl-(1->2)-beta-D-galactoside) <=> Isomaltose + Cyanidin 3-O-(6''-glucosyl-2''-xylosylgalactoside)

125853. R113537
   6-alpha-Maltosylglucose + 26-Deglucoprotodioscin <=> Isomaltose + Protodioscin

125854. R113540
   6-alpha-Maltosylglucose + 26-Desgluco-avenacoside B <=> Isomaltose + Avenacoside B

125855. R113541
   6-alpha-Maltosylglucose + 1,2-Diacyl-3-beta-D-galactosyl-sn-glycerol <=> Isomaltose + Digalactosyl-diacylglycerol

125856. R113542
   6-alpha-Maltosylglucose + 2-(2-Hydroxyacyl)sphingosine <=> Isomaltose + 1-(beta-D-Galactosyl)-2-(2-hydroxyacyl)sphingosine

125857. R113543
   6-alpha-Maltosylglucose + 6F-alpha-D-Galactosylsucrose <=> Isomaltose + Sesamose

125858. R113547
   6-alpha-Maltosylglucose + N-Acetyl-beta-D-glucosaminyl-1,2-alpha-D-mannosyl-1,3-(R1)-beta-D-mannosyl-R2 <=> Isomaltose + alpha-D-Mannosyl-1,6-(N-acetyl-beta-D-glucosaminyl-1,2-alpha-D-mannosyl-1,3)-beta-D-mannosyl-R

125859. R113548
   6-alpha-Maltosylglucose + Verbascose <=> Isomaltose + alpha-Galactosyl-(1-6)-alpha-galactosyl-(1-6)-alpha-galactosyl-(1-6)-alpha-galactosyl-(1-6)-alpha-glucosyl-(1-2)-beta-fructose

125860. R113549
   6-alpha-Maltosylglucose + 4-Hydroxyphenylethanol <=> Isomaltose + Salidroside

125861. R113550
   6-alpha-Maltosylglucose + Sarsasapogenin 3-O-4G-rhamnosylsophoroside <=> Isomaltose + Parillin

125862. R113551
   6-alpha-Maltosylglucose + Melezitose <=> Isomaltose + Isolychnose

125863. R113552
   6-alpha-Maltosylglucose + Lotaustralin <=> Isomaltose + Neolinustatin

125864. R113553
   6-alpha-Maltosylglucose + Geniposide <=> Isomaltose + Genipin 1-beta-gentiobioside

125865. R110708
   Glucosylated DNA + Geniposide <=> DNA + Genipin 1-beta-gentiobioside

125866. R128549
   H2O + Genipin 1-beta-gentiobioside <=> Isomaltose + Genipin

125867. R113554
   6-alpha-Maltosylglucose + Verbascoside <=> Isomaltose + Echinacoside

125868. R113555
   6-alpha-Maltosylglucose + Patrinoside <=> Isomaltose + Kanokoside D

125869. R126701
   Isomaltose + Crocetin <=> H2O + beta-D-Gentiobiosyl crocetin

125870. R127011
   Isomaltose + beta-D-Gentiobiosyl crocetin <=> H2O + Crocin

125871. R129056
   H2O + Crocin <=> D-Glucose + trans-Crocetin (beta-D-glucosyl) (beta-D-gentibiosyl) ester

125872. R128662
   H2O + Delphinidin 5-O-beta-D-glucoside 3-O-beta-D-sambubioside <=> D-Glucose + Delphinidin 3-O-beta-D-sambubioside

125873. R128663
   H2O + Pelargonidin 3,7-di-O-beta-D-glucoside <=> D-Glucose + Pelargonidin 3-O-glucoside

125874. R128664
   H2O + Delphinidin 3,7-di-O-beta-D-glucoside <=> D-Glucose + Delphinidin 3-O-glucoside

125875. R128678
   H2O + alpha-D-Gal-(1->3)-(alpha-L-Fuc-(1->2))-beta-D-Gal-(1->3)-alpha-D-GalNAc-(1->3)-alpha-D-GalNAc-diphospho-ditrans,octacis-undecaprenol <=> D-Glucose + alpha-L-Fuc-(1->2)-beta-D-Gal-(1->3)-alpha-D-GalNAc-(1->3)-alpha-D-GalNAc-diphospho-ditrans,octacis-undecaprenol

125876. R128677
   H2O + alpha-L-Fuc-(1->2)-beta-D-Gal-(1->3)-alpha-D-GalNAc-(1->3)-alpha-D-GalNAc-diphospho-ditrans,octacis-undecaprenol <=> L-Rhamnose + beta-D-Gal-(1->3)-alpha-D-GalNAc-(1->3)-alpha-D-GalNAc-diphospho-ditrans,octacis-undecaprenol

125877. R111731
   L-Fucose 1-phosphate + Deoxyinosine <=> L-Rhamnose + 2'-Deoxyinosine 5'-phosphate

125878. R106014
   dUDP + 2'-Deoxyinosine 5'-phosphate <=> Deoxyuridine + dITP

125879. R109959
   (5')ppPur-mRNA + 2'-Deoxyinosine 5'-phosphate <=> tRNA + dITP

125880. R113782
   GTP + dITP <=> Guanosine 3'-diphosphate 5'-triphosphate + 2'-Deoxyinosine 5'-phosphate

125881. R113776
   GTP + 6-Mercaptopurine ribonucleoside triphosphate <=> Guanosine 3'-diphosphate 5'-triphosphate + 6-Thioinosine-5'-monophosphate

125882. R113777
   GTP + Isopentenyladenosine-5'-triphosphate <=> Guanosine 3'-diphosphate 5'-triphosphate + N6-(delta2-Isopentenyl)-adenosine 5'-monophosphate

125883. R113785
   GTP + Formamidopyrimidine nucleoside triphosphate <=> Guanosine 3'-diphosphate 5'-triphosphate + 2-Amino-5-formylamino-6-(5-phospho-D-ribosylamino)pyrimidin-4(3H)-one

125884. R105996
   dUDP + 2-Amino-5-formylamino-6-(5-phospho-D-ribosylamino)pyrimidin-4(3H)-one <=> Deoxyuridine + Formamidopyrimidine nucleoside triphosphate

125885. R109942
   (5')ppPur-mRNA + 2-Amino-5-formylamino-6-(5-phospho-D-ribosylamino)pyrimidin-4(3H)-one <=> tRNA + Formamidopyrimidine nucleoside triphosphate

125886. R130789
   H2O + Formamidopyrimidine nucleoside triphosphate <=> Diphosphate + 2-Amino-5-formylamino-6-(5-phospho-D-ribosylamino)pyrimidin-4(3H)-one

125887. R130524
   H2O + GMP <=> 2-Amino-5-formylamino-6-(5-phospho-D-ribosylamino)pyrimidin-4(3H)-one

125888. R109952
   (5')ppPur-mRNA + 5-Hydroxymethyldeoxycytidylate <=> tRNA + 2'-Deoxy-5-hydroxymethylcytidine-5'-triphosphate

125889. R109958
   (5')ppPur-mRNA + 3'-Keto-3'-deoxy-AMP <=> tRNA + 3'-Keto-3'-deoxy-ATP

125890. R106013
   dUDP + 3'-Keto-3'-deoxy-AMP <=> Deoxyuridine + 3'-Keto-3'-deoxy-ATP

125891. R106008
   dUDP + 5-Hydroxymethyldeoxycytidylate <=> Deoxyuridine + 2'-Deoxy-5-hydroxymethylcytidine-5'-triphosphate

125892. R127697
   H2O + dUTP <=> Polyphosphate + Deoxyuridine

125893. R127562
   H2O + CTP <=> Polyphosphate + Cytidine

125894. R127565
   H2O + UTP <=> Uridine + Polyphosphate

125895. R127620
   Orthophosphate + Uridine <=> H2O + Uridine 2'-phosphate

125896. R127854
   H2O + 2',3'-Cyclic UMP <=> Uridine 2'-phosphate

125897. R130517
   H2O + Cytidine 2'-phosphate <=> Ammonia + Uridine 2'-phosphate

125898. R133620
   3'-UMP <=> Uridine 2'-phosphate

125899. R127632
   H2O + UDP <=> Diphosphate + Uridine

125900. R128004
   H2O + Uridylyl-[protein-PII] <=> Uridine + Protein tyrosine phosphate

125901. R127818
   H2O + Adenylyl-[L-glutamate,ammonia ligase (ADP-forming)] <=> Adenosine + Protein tyrosine phosphate

125902. R127800
   H2O + P1,P4-Bis(5'-adenosyl)tetraphosphate <=> Adenosine + Adenosine tetraphosphate

125903. R127882
   H2O + Bis(5'-adenosyl) pentaphosphate <=> Adenosine + Adenosine 5'-pentaphosphate

125904. R113801
   tRNA + Adenosine 5'-pentaphosphate <=> 3'-Phosphopolynucleotide + Adenosine tetraphosphate

125905. R113794
   tRNA + Isopentenyladenosine-5'-triphosphate <=> 3'-Phosphopolynucleotide + Isopentenyladenosine-5'-diphosphate

125906. R113795
   tRNA + Isopentenyladenosine-5'-diphosphate <=> 3'-Phosphopolynucleotide + N6-(delta2-Isopentenyl)-adenosine 5'-monophosphate

125907. R113800
   tRNA + N7-Methylguanosine 5'-diphosphate <=> 3'-Phosphopolynucleotide + 7-Methylguanosine 5'-phosphate

125908. R113802
   tRNA + 1D-myo-Inositol 1,5-bis(diphosphate) 2,3,4,6-tetrakisphosphate <=> 3'-Phosphopolynucleotide + 1-Diphosinositol pentakisphosphate

125909. R113803
   tRNA + Isopentenyl diphosphate <=> 3'-Phosphopolynucleotide + Isopentenyl phosphate

125910. R113857
   Sucrose + Isopentenyl diphosphate <=> Sucrose 6-phosphate + Isopentenyl phosphate

125911. R113848
   Sucrose + Isopentenyladenosine-5'-triphosphate <=> Isopentenyladenosine-5'-diphosphate + Sucrose 6-phosphate

125912. R113849
   Sucrose + Isopentenyladenosine-5'-diphosphate <=> N6-(delta2-Isopentenyl)-adenosine 5'-monophosphate + Sucrose 6-phosphate

125913. R113850
   Sucrose + trans-Zeatin riboside triphosphate <=> trans-Zeatin riboside diphosphate + Sucrose 6-phosphate

125914. R113851
   Sucrose + trans-Zeatin riboside diphosphate <=> trans-Zeatin riboside monophosphate + Sucrose 6-phosphate

125915. R130641
   H2O + trans-Zeatin riboside triphosphate <=> Diphosphate + trans-Zeatin riboside monophosphate

125916. R113854
   Sucrose + N7-Methylguanosine 5'-diphosphate <=> 7-Methylguanosine 5'-phosphate + Sucrose 6-phosphate

125917. R113855
   Sucrose + Adenosine 5'-pentaphosphate <=> Adenosine tetraphosphate + Sucrose 6-phosphate

125918. R113856
   Sucrose + 1D-myo-Inositol 1,5-bis(diphosphate) 2,3,4,6-tetrakisphosphate <=> 1-Diphosinositol pentakisphosphate + Sucrose 6-phosphate

125919. R113858
   Sucrose + Deoxynucleoside triphosphate <=> Deoxynucleoside diphosphate + Sucrose 6-phosphate

125920. R113860
   Sucrose + dIDP <=> 2'-Deoxyinosine 5'-phosphate + Sucrose 6-phosphate

125921. R113861
   Sucrose + 5-Methyldeoxycytidine diphosphate <=> Deoxy-5-methylcytidylate + Sucrose 6-phosphate

125922. R113862
   Sucrose + 2-Methyl-4-amino-5-hydroxymethylpyrimidine diphosphate <=> 4-Amino-2-methyl-5-phosphomethylpyrimidine + Sucrose 6-phosphate

125923. R113863
   Sucrose + Phytyl diphosphate <=> Sucrose 6-phosphate + Phytyl phosphate

125924. R113864
   Sucrose + 6-Mercaptopurine ribonucleoside 5'-diphosphate <=> 6-Thioinosine-5'-monophosphate + Sucrose 6-phosphate

125925. R113865
   Sucrose + 2'-Deoxy-5-hydroxymethylcytidine-5'-diphosphate <=> 5-Hydroxymethyldeoxycytidylate + Sucrose 6-phosphate

125926. R113866
   Sucrose + 2'-Deoxy-5-hydroxymethylcytidine-5'-triphosphate <=> 2'-Deoxy-5-hydroxymethylcytidine-5'-diphosphate + Sucrose 6-phosphate

125927. R127455
   Orthophosphate + Sucrose <=> H2O + Sucrose 6-phosphate

125928. R103383
   alpha-D-Glucose 1,6-bisphosphate + 2'-Deoxy-5-hydroxymethylcytidine-5'-diphosphate <=> D-Glucose 6-phosphate + 2'-Deoxy-5-hydroxymethylcytidine-5'-triphosphate

125929. R103058
   Guanosine 3',5'-bis(diphosphate) + 5-Hydroxymethyldeoxycytidylate <=> GDP + 2'-Deoxy-5-hydroxymethylcytidine-5'-triphosphate

125930. R103911
   [Acetyl-CoA carboxylase] phosphate + 2'-Deoxy-5-hydroxymethylcytidine-5'-diphosphate <=> Tropomyosin + 2'-Deoxy-5-hydroxymethylcytidine-5'-triphosphate

125931. R97324
   Tropomyosin + Decuroside III <=> O-D-Mannosylprotein + Nodakenin

125932. R97327
   Tropomyosin + Avenacoside B <=> O-D-Mannosylprotein + Avenacoside A

125933. R97328
   Tropomyosin + Deltonin <=> O-D-Mannosylprotein + Yamogenin 3-O-neohesperidoside

125934. R97329
   Tropomyosin + Vernoflexuoside <=> O-D-Mannosylprotein + Zaluzanin C

125935. R97331
   Tropomyosin + Geniposide <=> O-D-Mannosylprotein + Genipin

125936. R97333
   Tropomyosin + Echinacoside <=> O-D-Mannosylprotein + Verbascoside

125937. R97340
   Tropomyosin + Lactitol dihydrate <=> Mannitol + O-D-Mannosylprotein

125938. R97350
   Tropomyosin + 8-Epiiridodial glucoside <=> O-D-Mannosylprotein + cis-trans-Nepetalactol

125939. R111402
   O-D-Mannosylprotein + 26-Desgluco-avenacoside B <=> Tropomyosin + Avenacoside B

125940. R97523
   Prunasin + Avenacoside B <=> Amygdalin + Avenacoside A

125941. R97461
   Prunasin + Isolychnose <=> Melezitose + Amygdalin

125942. R97506
   Prunasin + Melezitose <=> Sucrose + Amygdalin

125943. R97468
   Prunasin + alpha-D-Mannosylchitobiosyldiphosphodolichol <=> N,N'-Diacetylchitobiosyldiphosphodolichol + Amygdalin

125944. R105602
   N-Acetyl-beta-D-glucosaminyl-(1->3)-N-acetyl-D-galactosaminyl-R + N,N'-Diacetylchitobiosyldiphosphodolichol <=> N-Acetyl-D-glucosaminyldiphosphodolichol + N-Acetyl-beta-D-glucosaminyl-(1->6)-[N-acetyl-beta-D-glucosaminyl-(1->3)]-N-acetyl-alpha-D-galactosaminyl-R

125945. R128859
   H2O + alpha-D-Mannosylchitobiosyldiphosphodolichol <=> N-Acetyllactosamine + N-Acetyl-D-glucosaminyldiphosphodolichol

125946. R128962
   H2O + alpha-D-Mannosyl-beta-D-mannosyl-diacetylchitobiosyldiphosphodolichol <=> N-Acetyl-D-glucosaminyldiphosphodolichol + alpha-D-Galactosyl-1,3-beta-D-galactosyl-1,4-N-acetyl-D-glucosamine

125947. R97481
   Prunasin + alpha-D-Galactosyl-1,3-beta-D-galactosyl-1,4-N-acetyl-D-glucosamine <=> N-Acetyllactosamine + Amygdalin

125948. R107917
   Linamarin + alpha-D-Galactosyl-1,3-beta-D-galactosyl-1,4-N-acetyl-D-glucosamine <=> N-Acetyllactosamine + Linustatin

125949. R108074
   Stachyose + alpha-D-Galactosyl-1,3-beta-D-galactosyl-1,4-N-acetyl-D-glucosamine <=> N-Acetyllactosamine + Verbascose

125950. R110327
   2-Acylglycerol + alpha-D-Galactosyl-1,3-beta-D-galactosyl-1,4-N-acetyl-D-glucosamine <=> N-Acetyllactosamine + 2-Acyl-3-O-(beta-D-galactosyl)-sn-glycerol

125951. R110312
   2-Acylglycerol + alpha-Galactosyl-(1-6)-alpha-galactosyl-(1-6)-alpha-galactosyl-(1-6)-alpha-galactosyl-(1-6)-alpha-glucosyl-(1-2)-beta-fructose <=> 2-Acyl-3-O-(beta-D-galactosyl)-sn-glycerol + Verbascose

125952. R110319
   2-Acylglycerol + 1,2-D-Glucosyl-5-D-(galactosyloxy)-L-lysine-procollagen <=> 2-Acyl-3-O-(beta-D-galactosyl)-sn-glycerol + 5-(D-Galactosyloxy)-L-lysine-procollagen

125953. R110320
   2-Acylglycerol + 1,6-alpha-D-Mannosyl-1,6-alpha-D-mannosyloligosaccharide <=> 1,6-alpha-D-Mannosyloligosaccharide + 2-Acyl-3-O-(beta-D-galactosyl)-sn-glycerol

125954. R128883
   H2O + 1,6-alpha-D-Mannosyl-1,6-alpha-D-mannosyloligosaccharide <=> D-Glucose + 1,6-alpha-D-Mannosyloligosaccharide

125955. R128687
   H2O + 3-O-(alpha-D-Mannosyl)-L-threonyl-[protein] <=> D-Glucose + Myosin heavy chain

125956. R128700
   H2O + Galactosyl-1-alkyl-2-acylglycerol <=> D-Glucose + 1-Alkyl-2-acylglycerol

125957. R112593
   1-Alkyl-2-acylglycerol + N1-(5-Phospho-alpha-D-ribosyl)-5,6-dimethylbenzimidazole <=> alpha-Ribazole + 2-Acyl-1-alkyl-sn-glycero-3-phosphate

125958. R111733
   L-Fucose 1-phosphate + alpha-Ribazole <=> L-Rhamnose + N1-(5-Phospho-alpha-D-ribosyl)-5,6-dimethylbenzimidazole

125959. R111953
   Cytidine 2'-phosphate + alpha-Ribazole <=> Cytidine + N1-(5-Phospho-alpha-D-ribosyl)-5,6-dimethylbenzimidazole

125960. R112311
   Shikimate 3-phosphate + alpha-Ribazole <=> Shikimate + N1-(5-Phospho-alpha-D-ribosyl)-5,6-dimethylbenzimidazole

125961. R112302
   Shikimate 3-phosphate + Tricalcium phosphate <=> Orthophosphate + Diphosphate + Shikimate

125962. R112305
   Shikimate 3-phosphate + Sedoheptulose 7-phosphate <=> Sedoheptulose 1,7-bisphosphate + Shikimate

125963. R111947
   Cytidine 2'-phosphate + Sedoheptulose 7-phosphate <=> Sedoheptulose 1,7-bisphosphate + Cytidine

125964. R111959
   Cytidine 2'-phosphate + Sedoheptulose 1-phosphate <=> Sedoheptulose 1,7-bisphosphate + Cytidine

125965. R112317
   Shikimate 3-phosphate + Sedoheptulose 1-phosphate <=> Sedoheptulose 1,7-bisphosphate + Shikimate

125966. R127691
   Orthophosphate + Sedoheptulose 1-phosphate <=> H2O + Sedoheptulose 1,7-bisphosphate

125967. R112309
   Shikimate 3-phosphate + Deoxyinosine <=> Shikimate + 2'-Deoxyinosine 5'-phosphate

125968. R112310
   Shikimate 3-phosphate + 1-Deoxy-D-xylulose <=> Shikimate + 1-Deoxy-D-xylulose 5-phosphate

125969. R112313
   Shikimate 3-phosphate + N-Acetyl-O-demethylpuromycin <=> Shikimate + N-Acetyl-O-demethylpuromycin-5'-phosphate

125970. R112314
   Shikimate 3-phosphate + 4-Hydroxy-L-threonine <=> Shikimate + O-Phospho-4-hydroxy-L-threonine

125971. R107350
   Geraniol + O-Phospho-4-hydroxy-L-threonine <=> Polyprenyl phosphate + 4-Hydroxy-L-threonine

125972. R110895
   3'-Ribonucleotide + 4-Hydroxy-L-threonine <=> Nucleoside + O-Phospho-4-hydroxy-L-threonine

125973. R111736
   L-Fucose 1-phosphate + 4-Hydroxy-L-threonine <=> L-Rhamnose + O-Phospho-4-hydroxy-L-threonine

125974. R111956
   Cytidine 2'-phosphate + 4-Hydroxy-L-threonine <=> Cytidine + O-Phospho-4-hydroxy-L-threonine

125975. R111935
   Cytidine 2'-phosphate + 5-Hydroxymethyldeoxycytidylate <=> Cytidine + 2'-Deoxy-5-hydroxymethylcytidine-5'-diphosphate

125976. R111944
   Cytidine 2'-phosphate + Tricalcium phosphate <=> Orthophosphate + Diphosphate + Cytidine

125977. R111951
   Cytidine 2'-phosphate + Deoxyinosine <=> Cytidine + 2'-Deoxyinosine 5'-phosphate

125978. R111952
   Cytidine 2'-phosphate + 1-Deoxy-D-xylulose <=> Cytidine + 1-Deoxy-D-xylulose 5-phosphate

125979. R111955
   Cytidine 2'-phosphate + N-Acetyl-O-demethylpuromycin <=> Cytidine + N-Acetyl-O-demethylpuromycin-5'-phosphate

125980. R111957
   Cytidine 2'-phosphate + Arbutin <=> Cytidine + Arbutin 6-phosphate

125981. R111960
   Cytidine 2'-phosphate + Betamethasone <=> Cytidine + Dexamethasone sodium phosphate

125982. R111961
   Cytidine 2'-phosphate + 2-Deoxy-5-keto-D-gluconic acid <=> Cytidine + 2-Deoxy-5-keto-D-gluconic acid 6-phosphate

125983. R111962
   Cytidine 2'-phosphate + D-glycero-beta-D-manno-Heptose 1-phosphate <=> Cytidine + D-glycero-beta-D-manno-Heptose 1,7-bisphosphate

125984. R111963
   Cytidine 2'-phosphate + Trichloroethanol <=> Cytidine + Triclofos

125985. R111965
   Cytidine 2'-phosphate + 2'-Deoxy-5-hydroxymethylcytidine-5'-diphosphate <=> Cytidine + 2'-Deoxy-5-hydroxymethylcytidine-5'-triphosphate

125986. R111966
   Cytidine 2'-phosphate + Kanosamine <=> Cytidine + Kanosamine 6-phosphate

125987. R111967
   Cytidine 2'-phosphate + L-Arabinose <=> Cytidine + D-Arabinose 5-phosphate

125988. R111968
   Cytidine 2'-phosphate + 2(alpha-D-Mannosyl)-D-glycerate <=> Cytidine + 2-(alpha-D-Mannosyl)-3-phosphoglycerate

125989. R111970
   Cytidine 2'-phosphate + 2-(beta-D-Glucosyl)-sn-glycerol <=> Cytidine + 2-(alpha-D-Galactosyl)-sn-glycerol 3-phosphate

125990. R103389
   alpha-D-Glucose 1,6-bisphosphate + 2-(beta-D-Glucosyl)-sn-glycerol <=> D-Glucose 6-phosphate + 2-(alpha-D-Galactosyl)-sn-glycerol 3-phosphate

125991. R104815
   Dihydrostreptomycin 3'alpha,6-bisphosphate + 2-(beta-D-Glucosyl)-sn-glycerol <=> Dihydrostreptomycin 3'alpha-phosphate + 2-(alpha-D-Galactosyl)-sn-glycerol 3-phosphate

125992. R127807
   H2O + Dihydrostreptomycin 3'alpha,6-bisphosphate <=> Orthophosphate + Dihydrostreptomycin 3'alpha-phosphate

125993. R127973
   H2O + Dihydrostreptomycin 3'alpha-phosphate <=> Orthophosphate + Dihydrostreptomycin

125994. R127953
   H2O + Dihydrostreptomycin 3''-phosphate <=> Orthophosphate + Dihydrostreptomycin

125995. R107327
   Geraniol + 2-(alpha-D-Galactosyl)-sn-glycerol 3-phosphate <=> Polyprenyl phosphate + 2-(beta-D-Glucosyl)-sn-glycerol

125996. R110909
   3'-Ribonucleotide + 2-(beta-D-Glucosyl)-sn-glycerol <=> Nucleoside + 2-(alpha-D-Galactosyl)-sn-glycerol 3-phosphate

125997. R108062
   Stachyose + 2-(alpha-D-Galactosyl)-sn-glycerol 3-phosphate <=> sn-Glycerol 3-phosphate + Verbascose

125998. R108055
   Stachyose + Isolychnose <=> Melezitose + Verbascose

125999. R107898
   Linamarin + Isolychnose <=> Melezitose + Linustatin

126000. R107937
   Linamarin + Melezitose <=> Sucrose + Linustatin

126001. R107897
   Linamarin + Isolychnose <=> Raffinose + Linustatin

126002. R128822
   H2O + Isolychnose <=> D-Glucose + Raffinose

126003. R128701
   H2O + Cellobionate <=> D-Glucose + D-Gluconic acid

126004. R113690
   ADP + Ferric gluconate <=> AMP + 2 D-Gluconic acid + 6-Phospho-D-gluconate

126005. R113692
   ADP + Calcium gluconate <=> AMP + D-Gluconic acid + 6-Phospho-D-gluconate

126006. R113693
   ADP + Copper gluconate <=> AMP + D-Gluconic acid + 6-Phospho-D-gluconate

126007. R113694
   Diphosphate + Ferric gluconate <=> Orthophosphate + 2 D-Gluconic acid + 6-Phospho-D-gluconate

126008. R113696
   Diphosphate + Calcium gluconate <=> Orthophosphate + D-Gluconic acid + 6-Phospho-D-gluconate

126009. R113697
   Diphosphate + Copper gluconate <=> Orthophosphate + D-Gluconic acid + 6-Phospho-D-gluconate

126010. R113772
   GTP + Ferric gluconate <=> GDP + 2 D-Gluconic acid + 6-Phospho-D-gluconate

126011. R113774
   GTP + Calcium gluconate <=> GDP + D-Gluconic acid + 6-Phospho-D-gluconate

126012. R113775
   GTP + Copper gluconate <=> GDP + D-Gluconic acid + 6-Phospho-D-gluconate

126013. R113813
   Thiamin diphosphate + Ferric gluconate <=> 2 D-Gluconic acid + 6-Phospho-D-gluconate + Thiamin monophosphate

126014. R113815
   Thiamin diphosphate + Calcium gluconate <=> D-Gluconic acid + 6-Phospho-D-gluconate + Thiamin monophosphate

126015. R113816
   Thiamin diphosphate + Copper gluconate <=> D-Gluconic acid + 6-Phospho-D-gluconate + Thiamin monophosphate

126016. R113838
   UTP + Ferric gluconate <=> UDP + 2 D-Gluconic acid + 6-Phospho-D-gluconate

126017. R113840
   UTP + Calcium gluconate <=> UDP + D-Gluconic acid + 6-Phospho-D-gluconate

126018. R113841
   UTP + Copper gluconate <=> UDP + D-Gluconic acid + 6-Phospho-D-gluconate

126019. R127672
   Orthophosphate + D-Gluconic acid <=> H2O + 6-Phospho-D-gluconate

126020. R128106
   Orthophosphate + Calcium gluconate <=> H2O + D-Gluconic acid + 6-Phospho-D-gluconate

126021. R128108
   Orthophosphate + Copper gluconate <=> H2O + D-Gluconic acid + 6-Phospho-D-gluconate

126022. R128109
   Orthophosphate + Ferric gluconate <=> H2O + 2 D-Gluconic acid + 6-Phospho-D-gluconate

126023. R129241
   D-Glucose + Copper gluconate <=> H2O + D-Gluconic acid + Cellobionate

126024. R126754
   Cellobionate <=> H2O + Cellobiono-1,5-lactone

126025. R128741
   H2O + Cellobiono-1,5-lactone <=> D-Glucose + D-Glucono-1,5-lactone

126026. R128707
   H2O + D-Galactosyl-(1->4)-beta-D-glucosyl-R <=> D-Glucose + beta-D-Galactoside

126027. R128711
   H2O + Quercetin 3-O-beta-D-glucosyl-(1->2)-beta-D-glucoside <=> D-Glucose + Quercetin 3-O-glucoside

126028. R128713
   H2O + Quercetin 3-O-beta-D-glucosyl-(1->2)-beta-D-glucosyl-(1->2)-beta-D-glucoside <=> D-Glucose + Quercetin 3-O-beta-D-glucosyl-(1->2)-beta-D-glucoside

126029. R128717
   H2O + Glycogen <=> D-Glucose + Panose

126030. R128718
   H2O + Glycogen <=> D-Glucose + Polysaccharide

126031. R128719
   H2O + Glycogen <=> D-Glucose + Galactomannan

126032. R128721
   H2O + Isomaltose <=> 2 D-Glucose

126033. R128723
   H2O + Amylopectin <=> D-Glucose + Glycogen

126034. R128731
   H2O + Panose <=> D-Glucose + Isomaltose

126035. R128737
   H2O + Galactomannan <=> D-Glucose + Isomaltose

126036. R128757
   H2O + Stachyose <=> Sucrose + Isomaltose

126037. R128763
   H2O + Galactogen <=> D-Glucose + Isomaltose

126038. R128802
   H2O + 6-alpha-Maltosylglucose <=> D-Glucose + Isomaltose

126039. R128828
   H2O + (1->6)-beta-D-Galactosylgalactogen <=> 2 Isomaltose

126040. R128922
   H2O + alpha-D-Glucosyl-1,6-alpha-D-glucosyl-1,6-alpha-D-glucosyl-1,3-1-O-alkyl-2-O-acylglycerol <=> Isomaltose + Galactosyl-1-alkyl-2-acylglycerol

126041. R117406
   Galactosyl-1-alkyl-2-acylglycerol <=> 1-Dodecanol + Seminolipid

126042. R117458
   Sinalbin + Galactosyl-1-alkyl-2-acylglycerol <=> p-Hydroxybenzyldesulphoglucosinolate + Seminolipid

126043. R117191
   alpha-D-Glucosyl-1,6-alpha-D-glucosyl-1,6-alpha-D-glucosyl-1,3-1-O-alkyl-2-O-acylglycerol + Sinalbin <=> 6-Sulfo-alpha-D-glucosyl-1,6-alpha-D-glucosyl-1,6-alpha-D-glucosyl-1,3-1-O-alkyl-2-O-acylglycerol + p-Hydroxybenzyldesulphoglucosinolate

126044. R117223
   2-Methoxyestrone 3-sulfate + p-Hydroxybenzyldesulphoglucosinolate <=> 2-Methoxyestrone + Sinalbin

126045. R116884
   4-Methylumbelliferone + 2-Methoxyestrone 3-sulfate <=> 2-Methoxyestrone + 4-Methylumbelliferone sulfate

126046. R117053
   Adenosine 2',5'-bisphosphate + 2-Methoxyestrone 3-sulfate <=> 2'-Phosphoadenylylsulfate + 2-Methoxyestrone

126047. R117042
   Adenosine 2',5'-bisphosphate + L-Tyrosine methyl ester 4-sulfate <=> L-Tyrosine methyl ester + 2'-Phosphoadenylylsulfate

126048. R128165
   H2O + L-Tyrosine methyl ester 4-sulfate <=> Sulfate + L-Tyrosine methyl ester

126049. R128361
   L-Tyrosine methyl ester + Vincristine sulfate <=> H2O + L-Tyrosine methyl ester 4-sulfate + Vincristine

126050. R128362
   L-Tyrosine methyl ester + Calcium sulfate hemihydrate <=> H2O + Sulfate + L-Tyrosine methyl ester 4-sulfate

126051. R128363
   L-Tyrosine methyl ester + Vinblastine sulfate <=> H2O + L-Tyrosine methyl ester 4-sulfate + Vinblastine

126052. R128276
   Quercetin 3-sulfate + Vinblastine sulfate <=> H2O + Quercetin 3,4'-bissulfate + Vinblastine

126053. R128272
   Quercetin 3-sulfate + Vincristine sulfate <=> H2O + Quercetin 3,4'-bissulfate + Vincristine

126054. R128274
   Quercetin 3-sulfate + Calcium sulfate hemihydrate <=> H2O + Sulfate + Quercetin 3,4'-bissulfate

126055. R128307
   Quercetin 3,4'-bissulfate + Vincristine sulfate <=> H2O + Quercetin 3,4',7-trissulfate + Vincristine

126056. R128308
   Quercetin 3,4'-bissulfate + Calcium sulfate hemihydrate <=> H2O + Sulfate + Quercetin 3,4',7-trissulfate

126057. R128309
   Quercetin 3,4'-bissulfate + Vinblastine sulfate <=> H2O + Quercetin 3,4',7-trissulfate + Vinblastine

126058. R128281
   Chondroitin 4-sulfate + Vinblastine sulfate <=> H2O + Vinblastine + Chondroitin 4,6-sulfate

126059. R117680
   2-Hydroxyamino-1-methyl-6-phenylimidazo[4,5-b]pyridine + Chondroitin 4,6-sulfate <=> Chondroitin 6-sulfate + N-Sulfonyloxy-PhIP

126060. R117407
   Estradiol-17beta 3-sulfate + 2-Hydroxyamino-1-methyl-6-phenylimidazo[4,5-b]pyridine <=> Estradiol-17beta + N-Sulfonyloxy-PhIP

126061. R117408
   2-Methoxyestrone 3-sulfate + 2-Hydroxyamino-1-methyl-6-phenylimidazo[4,5-b]pyridine <=> 2-Methoxyestrone + N-Sulfonyloxy-PhIP

126062. R117409
   2-Methoxyestradiol-17beta 3-sulfate + 2-Hydroxyamino-1-methyl-6-phenylimidazo[4,5-b]pyridine <=> 2-Methoxy-17beta-estradiol + N-Sulfonyloxy-PhIP

126063. R117456
   Sinalbin + 2-Hydroxyamino-1-methyl-6-phenylimidazo[4,5-b]pyridine <=> p-Hydroxybenzyldesulphoglucosinolate + N-Sulfonyloxy-PhIP

126064. R117252
   2-Methoxyestradiol-17beta 3-sulfate + p-Hydroxybenzyldesulphoglucosinolate <=> 2-Methoxy-17beta-estradiol + Sinalbin

126065. R116885
   4-Methylumbelliferone + 2-Methoxyestradiol-17beta 3-sulfate <=> 2-Methoxy-17beta-estradiol + 4-Methylumbelliferone sulfate

126066. R117054
   Adenosine 2',5'-bisphosphate + 2-Methoxyestradiol-17beta 3-sulfate <=> 2'-Phosphoadenylylsulfate + 2-Methoxy-17beta-estradiol

126067. R117047
   Adenosine 2',5'-bisphosphate + S-Sulfo-L-cysteine <=> L-Cysteine + 2'-Phosphoadenylylsulfate

126068. R117051
   Adenosine 2',5'-bisphosphate + Prebetanin <=> 2'-Phosphoadenylylsulfate + Betanin

126069. R117052
   Adenosine 2',5'-bisphosphate + Estradiol-17beta 3-sulfate <=> Estradiol-17beta + 2'-Phosphoadenylylsulfate

126070. R117058
   Adenosine 2',5'-bisphosphate + 5-Methyl-3-isoxazolyl sulfate <=> 2'-Phosphoadenylylsulfate + Hymexazol

126071. R117059
   Adenosine 2',5'-bisphosphate + SDS <=> 1-Dodecanol + 2'-Phosphoadenylylsulfate

126072. R116681
   1-Dodecanol + 5-Methyl-3-isoxazolyl sulfate <=> Hymexazol + SDS

126073. R42658
   UDP-glucose + Hymexazol <=> UDP + Hymexazol O-glucoside

126074. R43817
   GDP-mannose + Hymexazol <=> GDP + Hymexazol O-glucoside

126075. R129159
   H2O + Hymexazol O-glucoside <=> D-Glucose + Hymexazol

126076. R128756
   H2O + Phlorizin <=> D-Glucose + Phloretin

126077. R128767
   H2O + Palatinose <=> D-Glucose + D-Fructose

126078. R128769
   H2O + Psychosine <=> D-Glucose + Sphingosine

126079. R128796
   H2O + Psychosine sulfate <=> Sphingosine + D-Galactose 6-sulfate

126080. R129838
   H2O + N-Acylsphingosine <=> Carboxylate + Sphingosine

126081. R132037
   Sphingosine <=> Ethanolamine + Hexadecenal

126082. R127939
   H2O + 1-Acyl-sn-glycero-3-phosphoethanolamine <=> Ethanolamine + 1-Acyl-sn-glycerol 3-phosphate

126083. R128016
   H2O + Ceramide phosphoethanolamine <=> Ethanolamine + Ceramide 1-phosphate

126084. R128044
   H2O + 2-Acyl-sn-glycero-3-phosphoethanolamine <=> Ethanolamine + 2-Acyl-sn-glycerol 3-phosphate

126085. R129789
   H2O + Oleoylethanolamide <=> Ethanolamine + (9Z)-Octadecenoic acid

126086. R130080
   H2O + N-(Long-chain-acyl)ethanolamine <=> Carboxylate + Ethanolamine

126087. R130311
   H2O + 8,11,14-Eicosatrienoylethanolamide <=> Ethanolamine + (8Z,11Z,14Z)-Icosatrienoic acid

126088. R130312
   H2O + 7,10,13,16-Docosatetraenoylethanolamine <=> Ethanolamine + 7,10,13,16-Docosatetraenoic acid

126089. R126158
   (3R)-3-Isopropenyl-6-oxoheptanoate + (7Z,10Z,13Z,16Z)-Docosatetraenoyl-CoA <=> (3R)-3-Isopropenyl-6-oxoheptanoyl-CoA + 7,10,13,16-Docosatetraenoic acid

126090. R126187
   trans-2-Methyl-5-isopropylhexa-2,5-dienoyl-CoA + 7,10,13,16-Docosatetraenoic acid <=> trans-2-Methyl-5-isopropylhexa-2,5-dienoic acid + (7Z,10Z,13Z,16Z)-Docosatetraenoyl-CoA

126091. R126208
   3-Isopropyl-3-butenoic acid + (7Z,10Z,13Z,16Z)-Docosatetraenoyl-CoA <=> 3-Isopropylbut-3-enoyl-CoA + 7,10,13,16-Docosatetraenoic acid